Pathway: Galactose metabolism - Escherichia coli O157:H7 TW14359 (EHEC)
KEGG pathway etw00052
Organism: Escherichia coli O157:H7 TW14359 (EHEC) (Prokaryotes > Bacteria > Enterobacteria > Escherichia)
Genes are placed on KEGG's reference pathway by orthology. The organism may not use every step.
Class: Metabolism > Carbohydrate metabolism

## Galactose degradation, Leloir pathway, galactose => alpha-D-glucose-1P (module M00632, complete in this genome)
1) D-Galactose <=> alpha-D-Galactose (R10619, EC 5.1.3.3). Catalysed by aldose 1-epimerase: galM (ECSP_0809), yihR (ECSP_4935).
2) alpha-D-Galactose => alpha-D-Galactose 1-phosphate. ATP + alpha-D-Galactose <=> ADP + alpha-D-Galactose 1-phosphate (R01092, EC 2.7.1.6). Catalysed by galactokinase: galK (ECSP_0810).
3) alpha-D-Galactose 1-phosphate + UDP-glucose <=> UDP-alpha-D-galactose + D-Glucose 1-phosphate. UDP-glucose + alpha-D-Galactose 1-phosphate <=> D-Glucose 1-phosphate + UDP-alpha-D-galactose (R00955, EC 2.7.7.12). Catalysed by UDPglucose--hexose-1-phosphate uridylyltransferase: galT (ECSP_0811).
4) UDP-alpha-D-galactose <=> UDP-glucose. UDP-glucose <=> UDP-alpha-D-galactose (R00291, EC 5.1.3.2). Catalysed by UDP-glucose 4-epimerase: galE (ECSP_0812).

## Further reactions
* D-Tagatose 6-phosphate <=> D-Tagatose 1,6-bisphosphate. D-Tagatose 6-phosphate + ATP <=> D-Tagatose 1,6-bisphosphate + ADP (R03236, EC 2.7.1.11). Catalysed by 6-phosphofructokinase 1: pfkA (ECSP_4978); 6-phosphofructokinase 2: pfkB (ECSP_2291).
* D-Tagatose 1,6-bisphosphate <=> Glycerone phosphate + D-Glyceraldehyde 3-phosphate (R01069, EC 4.1.2.40). Catalysed by tagatose 1,6-diphosphate aldolase GatY/KbaY: gatY (ECSP_2891), kbaY (ECSP_4111), ECSP_4462; D-tagatose-1,6-bisphosphate aldolase subunit GatZ/KbaZ: gatZ (ECSP_2890), kbaZ (ECSP_4103).
* D-Tagatose 6-phosphate <=> D-Tagatose 1,6-bisphosphate. CTP + D-Tagatose 6-phosphate <=> CDP + D-Tagatose 1,6-bisphosphate (R03237, EC 2.7.1.11). Catalysed by 6-phosphofructokinase 1: pfkA; 6-phosphofructokinase 2: pfkB.
* D-Tagatose 6-phosphate <=> D-Tagatose 1,6-bisphosphate. UTP + D-Tagatose 6-phosphate <=> UDP + D-Tagatose 1,6-bisphosphate (R03238, EC 2.7.1.11). Catalysed by 6-phosphofructokinase 1: pfkA; 6-phosphofructokinase 2: pfkB.
* D-Tagatose 6-phosphate <=> D-Tagatose 1,6-bisphosphate. ITP + D-Tagatose 6-phosphate <=> IDP + D-Tagatose 1,6-bisphosphate (R03239, EC 2.7.1.11). Catalysed by 6-phosphofructokinase 1: pfkA; 6-phosphofructokinase 2: pfkB.
* Galactitol => Galactitol 1-phosphate. Galactitol + Protein N(pi)-phospho-L-histidine <=> Galactitol 1-phosphate + Protein histidine (R05570, EC 2.7.1.200). Catalysed by galactitol PTS system EIIA component: gatA (ECSP_2889), ECSP_4457; galactitol PTS system EIIB component: gatB (ECSP_2888), ECSP_4458; galactitol PTS system EIIC component: gatC (ECSP_2887), ECSP_4459.
* Galactitol 1-phosphate => D-Tagatose 6-phosphate. Galactitol 1-phosphate + NAD+ <=> D-Tagatose 6-phosphate + NADH + H+ (R05571, EC 1.1.1.251). Catalysed by galactitol-1-phosphate 5-dehydrogenase: gatD (ECSP_2886).
* D-Galactose <=> D-Tagatose (R13545, EC 5.3.1.4). Catalysed by L-arabinose isomerase: araA (ECSP_0066).
* Lactose => alpha-D-Glucose + D-Galactose. Lactose + H2O <=> alpha-D-Glucose + D-Galactose (R01678, EC 3.2.1.23). Catalysed by beta-galactosidase: lacZ (ECSP_0406); evolved beta-galactosidase subunit alpha: ebgA (ECSP_4050); evolved beta-galactosidase subunit beta: ebgC (ECSP_4051).
* alpha-D-Glucose <=> alpha-D-Glucose 6-phosphate. ATP + alpha-D-Glucose <=> ADP + alpha-D-Glucose 6-phosphate (R01786, EC 2.7.1.2). Catalysed by glucokinase: glk (ECSP_3338).
* Galactan => D-Galactose. Galactan + H2O <=> D-Galactose + Galactan (R01105, EC 3.2.1.23). Catalysed by beta-galactosidase: lacZ.
* alpha-D-Galactosyl-(1->3)-1D-myo-inositol <=> D-Galactose + myo-Inositol. alpha-D-Galactosyl-(1->3)-1D-myo-inositol + H2O <=> myo-Inositol + D-Galactose (R01194, EC 3.2.1.22). Catalysed by alpha-galactosidase: melA (ECSP_5218).
* Raffinose => Sucrose. Raffinose + H2O <=> D-Galactose + Sucrose (R01103, EC 3.2.1.22). Catalysed by alpha-galactosidase: melA.
* Sucrose => D-Glucose + D-Fructose. Sucrose + H2O <=> D-Fructose + D-Glucose (R00801, EC 3.2.1.20, 3.2.1.26). Catalysed by alpha-glucosidase: malZ (ECSP_0467); beta-fructofuranosidase: cscA (ECSP_3312).
* Raffinose => Melibiose. Raffinose + H2O <=> Melibiose + D-Fructose (R02410, EC 3.2.1.26). Catalysed by beta-fructofuranosidase: cscA.
* Melibiose => D-Galactose + D-Glucose. Melibiose + H2O <=> D-Galactose + D-Glucose (R01101, EC 3.2.1.22). Catalysed by alpha-galactosidase: melA.
* Stachyose => D-Galactose + Raffinose. Stachyose + H2O <=> Raffinose + D-Galactose (R03634, EC 3.2.1.22). Catalysed by alpha-galactosidase: melA.
* Stachyose => D-Gal alpha 1->6D-Gal alpha 1->6D-Glucose. Stachyose + H2O <=> D-Gal alpha 1->6D-Gal alpha 1->6D-Glucose + D-Fructose (R03635, EC 3.2.1.26). Catalysed by beta-fructofuranosidase: cscA.
* D-Gal alpha 1->6D-Gal alpha 1->6D-Glucose => Melibiose + D-Galactose. D-Gal alpha 1->6D-Gal alpha 1->6D-Glucose + H2O <=> D-Galactose + Melibiose (R05549, EC 3.2.1.22). Catalysed by alpha-galactosidase: melA.
* D-Glucose 1-phosphate <=> UDP-glucose. UTP + D-Glucose 1-phosphate <=> Diphosphate + UDP-glucose (R00289, EC 2.7.7.9). Catalysed by UTP--glucose-1-phosphate uridylyltransferase: galU (ECSP_1628), galF (ECSP_2796).
* D-Glucose 1-phosphate <=> alpha-D-Glucose 6-phosphate (R00959, EC 5.4.2.2). Catalysed by phosphoglucomutase: pgm (ECSP_0736).
* 3-beta-D-Galactosyl-sn-glycerol <=> Glycerol + D-Galactose. 3-beta-D-Galactosyl-sn-glycerol + H2O <=> D-Galactose + Glycerol (R01104, EC 3.2.1.22). Catalysed by alpha-galactosidase: melA.
* Epimelibiose <=> D-Mannose + D-Galactose. Epimelibiose + H2O <=> D-Mannose + D-Galactose (R01329, EC 3.2.1.22). Catalysed by alpha-galactosidase: melA.
* Melibiitol <=> D-Sorbitol + D-Galactose. Melibiitol + H2O <=> D-Sorbitol + D-Galactose (R02926, EC 3.2.1.22). Catalysed by alpha-galactosidase: melA.
* N-Acetyl-D-galactosamine => N-Acetyl-D-galactosamine 6-phosphate. N-Acetyl-D-galactosamine + Protein N(pi)-phospho-L-histidine <=> N-Acetyl-D-galactosamine 6-phosphate + Protein histidine (R08366, EC 2.7.1.-). Catalysed by N-acetylgalactosamine PTS system EIIA component: agaF (ECSP_4107); N-acetylgalactosamine PTS system EIIB component: agaV (ECSP_4104); N-acetylgalactosamine PTS system EIIC component: agaW (ECSP_4105); N-acetylgalactosamine PTS system EIID component: agaE (ECSP_4106).
* N-Acetyl-D-galactosamine 6-phosphate => D-Galactosamine 6-phosphate. N-Acetyl-D-galactosamine 6-phosphate + H2O <=> D-Galactosamine 6-phosphate + Acetate (R05168, EC 3.5.1.-). Catalysed by N-acetylgalactosamine-6-phosphate deacetylase: agaA (ECSP_4108).
* D-Galactosamine 6-phosphate => D-Tagatose 6-phosphate. D-Galactosamine 6-phosphate + H2O <=> D-Tagatose 6-phosphate + Ammonia (R08365, EC 3.5.99.-). Catalysed by D-galactosamine 6-phosphate deaminase/isomerase: agaS (ECSP_4110).
* D-Galactosamine => D-Galactosamine 6-phosphate. D-Galactosamine + Protein N(pi)-phospho-L-histidine <=> D-Galactosamine 6-phosphate + Protein histidine (R08367, EC 2.7.1.-). Catalysed by N-acetylgalactosamine PTS system EIIA component: agaF; galactosamine PTS system EIIB component: agaB (ECSP_4112); galactosamine PTS system EIIC component: agaC (ECSP_4113); galactosamine PTS system EIID component: agaD (ECSP_4114).

## Compounds on the reference map, across all species
UDP-glucose; D-Glucose; UDP-alpha-D-galactose; D-Fructose 6-phosphate; Sucrose; D-Fructose; D-Glucose 1-phosphate; Glycerone phosphate; Glycerol; D-Glyceraldehyde 3-phosphate; D-Galactose; myo-Inositol; D-Mannose; Lactose; alpha-D-Glucose; alpha-D-Galactose 1-phosphate; Raffinose; D-Glyceraldehyde; alpha-D-Glucose 6-phosphate; D-Sorbitol; D-Tagatose; D-Galactonate; alpha-D-Galactose; D-Tagatose 6-phosphate; D-Galactose 6-phosphate; N-Acetyl-D-galactosamine; 2-Dehydro-3-deoxy-D-galactonate; alpha-D-Galactosyl-(1->3)-1D-myo-inositol; 2-Dehydro-3-deoxy-6-phospho-D-galactonate; Stachyose; Galactitol; D-Galactosamine; D-Galactono-1,5-lactone; D-Galactono-1,4-lactone; UDP-alpha-D-galactofuranose; D-Tagatose 1,6-bisphosphate; Lactose 6'-phosphate; Melibiitol; Epimelibiose; 3-beta-D-Galactosyl-sn-glycerol; Melibiose; D-Gal alpha 1->6D-Gal alpha 1->6D-Glucose; Galactan; Galactitol 1-phosphate; N-Acetyl-D-galactosamine 6-phosphate; D-Galactosamine 6-phosphate

## Modules complete in this genome
* Galactose degradation, Leloir pathway, galactose => alpha-D-glucose-1P (M00632)
* UDP-Gal biosynthesis, Gal => UDP-Gal (M00554)

## Related pathways
* Glycolysis / Gluconeogenesis; Pentose phosphate pathway; Pentose and glucuronate interconversions; Fructose and mannose metabolism; Amino sugar and nucleotide sugar metabolism
